# De Novo Triacylglycerol Biosynthesis TG(a-25:0/i-13:0/i-24:0) (SMP0039315, PW040219)

Organism: Homo sapiens
Category: Metabolic

## Summary
A triglyceride (TG, triacylglycerol, TAG, or triacylglyceride) is an ester derived from glycerol and three fatty acids. Triglycerides are the main constituents of body fat in humans and other animals, as well as vegetable fat. They are also present in the blood to enable the bidirectional transference of adipose fat and blood glucose from the liver, and are a major component of human skin oils. (Wikipedia) De novo biosynthesis of triglycerides is also known as the phosphatidic acid pathway, and it is mainly associated with the liver and adipose tissue. All membrane-localized enzymes are coloured dark green in the image. First, dihydroxyacetone phosphate (or glycerone phosphate) from glycolysis is used by the cytosolic enzyme glycerol-3-phosphate dehydrogenase [NAD(+)] to synthesize sn-glycerol 3-phosphate. Second, the mitochondrial outer membrane enzyme glycerol-3-phosphate acyltransferase esterifies an acyl-group to the sn-1 position of sn-glycerol 3-phosphate to form 1-acyl-sn-glycerol 3-phosphate (lysophosphatidic acid or LPA). The next three steps are localized to the endoplasmic reticulum membrane. The enzyme 1-acyl-sn-glycerol-3-phosphate acyltransferase converts LPA into phosphatidic acid (1,2-diacyl-sn-glycerol 3-phosphate) by esterifying an acyl-group to the sn-2 position of the glycerol backbone. Next, magnesium-dependent phosphatidate phosphatase catalyzes the conversion of phosphatidic acid into diacylglycerol. Last, the enzyme diacylglycerol O-acyltransferase synthesizes triacylglycerol from diacylglycerol and a fatty acyl-CoA.

## Steps
1. NADH + Dihydroxyacetone phosphate + Hydrogen Ion => NAD + Glycerol 3-phosphate; catalyst: Glycerol-3-phosphate dehydrogenase [NAD(+)], cytoplasmic (GPD1)
2. Anteisopentacosanoyl-CoA + Glycerol 3-phosphate => Coenzyme A + LPA(a-25:0/0:0); catalyst: Glycerol-3-phosphate acyltransferase 1, mitochondrial (GPAM)
3. LPA(a-25:0/0:0) + Isotridecanoyl-CoA => Coenzyme A + PA(a-25:0/i-13:0); catalyst: 1-acyl-sn-glycerol-3-phosphate acyltransferase alpha (AGPAT1)
4. Water + PA(a-25:0/i-13:0) => DG(a-25:0/i-13:0/0:0) + Phosphate; catalyst: Phosphatidate phosphatase LPIN1 (LPIN1)
5. Isotetracosanoyl-CoA + DG(a-25:0/i-13:0/0:0) => Coenzyme A + TG(a-25:0/i-13:0/i-24:0); catalyst: Diacylglycerol O-acyltransferase 1 (DGAT1)

## Linked pathways
Glycolysis via Dihydroxyacetone phosphate

## Proteins
Glycerol-3-phosphate acyltransferase 1, mitochondrial (GPAM, Q9HCL2); Glycerol-3-phosphate dehydrogenase [NAD(+)], cytoplasmic (GPD1, P21695); 1-acyl-sn-glycerol-3-phosphate acyltransferase alpha (AGPAT1, Q99943); Diacylglycerol O-acyltransferase 1 (DGAT1, O75907); Phosphatidate phosphatase LPIN1 (LPIN1, Q14693)

## Metabolites
Anteisopentacosanoyl-CoA; Coenzyme A; DG(a-25:0/i-13:0/0:0); Dihydroxyacetone phosphate; Glycerol 3-phosphate; Hydrogen Ion; Isotetracosanoyl-CoA; Isotridecanoyl-CoA; LPA(a-25:0/0:0); NAD; NADH; PA(a-25:0/i-13:0); Phosphate; TG(a-25:0/i-13:0/i-24:0); Water

## References
PMID 18238778, PMID 21873652, PMID 16214399, PMID 8944226, PMID 24549054, PMID 7772607, PMID 14702039, PMID 17974005